beta-Alanine metabolism in an organism or community that the file does not name
Subsystem of Psimiae_withATPM (gestrellaa/p_simiae_modeling), a genome-scale metabolic model of an organism or community that the file does not name. It holds 4 reactions and 11 genes.
The model file names no subsystems; reactions are grouped by the subsystem or pathway that their identifiers have in BiGG, VMH, KEGG or MetaCyc, so a group may be only a fragment of its pathway.

1. 3-Oxopropanoate:NAD+ oxidoreductase (decarboxylating, CoA-acetylating) (rxn00501_c0), EC 1.2.1.27, 1.2.1.18
   NAD + CoA + 3-Oxopropanoate <-> NADH + CO2 + Acetyl-CoA  (cytosol)
   Genes: psimiae_utrecht_RASTtk.CDS.4698
   Rhea 22993, 22995; KEGG R00705; MetaNetX MNXR101665

2. L-Alanine:3-oxopropanoate aminotransferase (rxn00656_c0), EC 2.6.1.18
   L-Alanine + 3-Oxopropanoate <-> Pyruvate + beta-Alanine  (cytosol)
   Genes: psimiae_utrecht_RASTtk.CDS.652 and psimiae_utrecht_RASTtk.CDS.5391 and psimiae_utrecht_RASTtk.CDS.2213
   Rhea 14080; KEGG R00907; MetaNetX MNXR95865

3. 3-aminopropanal:NAD+ oxidoreductase (rxn00653_c0), EC 1.2.1.19, 1.2.1.3, 1.2.1.-, 1.2.1.5
   NADH + 2 H+ + beta-Alanine <-> H2O + NAD + 3-Aminopropanal  (cytosol)
   Genes: psimiae_utrecht_RASTtk.CDS.2214 and psimiae_utrecht_RASTtk.CDS.5331 and psimiae_utrecht_RASTtk.CDS.3462 and psimiae_utrecht_RASTtk.CDS.5514 and psimiae_utrecht_RASTtk.CDS.4916 and psimiae_utrecht_RASTtk.CDS.2916
   Rhea 30698; KEGG R00904; MetaNetX MNXR95748

4. (R)-Pantoate:beta-alanine ligase (AMP-forming) (rxn01791_c0), EC 6.3.2.1
   ATP + beta-Alanine + Pantoate -> PPi + AMP + 2 H+ + PAN  (cytosol)
   Genes: psimiae_utrecht_RASTtk.CDS.4738
   Rhea 10915, 10913; KEGG R02473; MetaNetX MNXR102345, MNXR139115

Genes: psimiae_utrecht_RASTtk.CDS.4698, psimiae_utrecht_RASTtk.CDS.652, psimiae_utrecht_RASTtk.CDS.5391, psimiae_utrecht_RASTtk.CDS.2213, psimiae_utrecht_RASTtk.CDS.2214, psimiae_utrecht_RASTtk.CDS.5331, psimiae_utrecht_RASTtk.CDS.3462, psimiae_utrecht_RASTtk.CDS.5514, psimiae_utrecht_RASTtk.CDS.4916, psimiae_utrecht_RASTtk.CDS.2916, psimiae_utrecht_RASTtk.CDS.4738